# Cardiolipin Biosynthesis CL(i-13:0/14:0/15:0/19:0) (SMP0231297, PW233039)

Organism: Homo sapiens
Category: Metabolite Pathway / Metabolic

## Summary
Cardiolipin (CL) is an important component of the inner mitochondrial membrane where it constitutes about 20% of the total lipid composition. It is essential for the optimal function of numerous enzymes that are involved in mitochondrial energy metabolism (Wikipedia). Cardiolipin biosynthesis occurs mainly in the mitochondria, but there also exists an alternative synthesis route for CDP-diacylglycerol that takes place in the endoplasmic reticulum. This second route may supplement this pathway. All membrane-localized enzymes are coloured dark green in the image. First, dihydroxyacetone phosphate (or glycerone phosphate) from glycolysis is used by the cytosolic enzyme glycerol-3-phosphate dehydrogenase [NAD(+)] to synthesize sn-glycerol 3-phosphate. Second, the mitochondrial outer membrane enzyme glycerol-3-phosphate acyltransferase esterifies an acyl-group to the sn-1 position of sn-glycerol 3-phosphate to form 1-acyl-sn-glycerol 3-phosphate (lysophosphatidic acid or LPA). Third, the enzyme 1-acyl-sn-glycerol-3-phosphate acyltransferase converts LPA into phosphatidic acid (PA or 1,2-diacyl-sn-glycerol 3-phosphate) by esterifying an acyl-group to the sn-2 position of the glycerol backbone. PA is then transferred to the inner mitochondrial membrane to continue cardiolipin synthesis. Fourth, magnesium-dependent phosphatidate cytidylyltransferase catalyzes the conversion of PA into CDP-diacylglycerol. Fifth, CDP-diacylglycerol--glycerol-3-phosphate 3-phosphatidyltransferase synthesizes phosphatidylglycerophosphate (PGP). Sixth, phosphatidylglycerophosphatase and protein-tyrosine phosphatase dephosphorylates PGP to form phosphatidylglycerol (PG). Last, cardiolipin synthase catalyzes the synthesis of cardiolipin by transferring a phosphatidyl group from a second CDP-diacylglycerol to PG. It requires a divalent metal cation cofactor.

## Reactions among these elements
1. Dihydroxyacetone phosphate + NADH => Glycerol 3-phosphate + NAD; catalyst: Glycerol-3-phosphate dehydrogenase [NAD(+)], cytoplasmic (GPD1)
2. Isotridecanoyl-CoA + Glycerol 3-phosphate => Coenzyme A + LysoPA(i-13:0/0:0); catalyst: Glycerol-3-phosphate acyltransferase (GPAM)

## Proteins
Glycerol-3-phosphate dehydrogenase [NAD(+)], cytoplasmic (GPD1, P21695); 1-Acyl-sn-glycerol-3-phosphate acyltransferase epsilon (AGPAT5, Q9NUQ2); Phosphatidate cytidylyltransferase 2 (CDS2, O95674); CDP-diacylglycerol--glycerol-3-phosphate 3-phosphatidyltransferase, mitochondrial (PGS1, Q32NB8); Phosphatidylglycerophosphatase and protein-tyrosine phosphatase 1 (PTPMT1, Q8WUK0); Cardiolipin synthase (CRLS1, Q9UJA2); Glycerol-3-phosphate acyltransferase

## Genes in the diagram
GPAM

## Metabolites
Coenzyme A; Cytidine monophosphate; Cytidine triphosphate; Dihydroxyacetone phosphate; Glycerol 3-phosphate; Hydrogen Ion; Isotridecanoyl-CoA; LysoPA(i-13:0/0:0); NAD; NADH; PG(16:0/16:0); Phosphate; Pyrophosphate; Tetradecanoyl-CoA ; Water

## References
PMID 16678169, PMID 21173190, PMID 22409430, PMID 16460752, PMID 24549054, PMID 7772607, PMID 14702039, PMID 17974005